546269.21 (emmamglass/ProbioticsAndWomensHealth): Riboflavin metabolism
Organism: Filifactor alocis ATCC 35896
8 reactions and 7 genes.
The model file names no subsystems; reactions are grouped by the subsystem or pathway that their identifiers have in BiGG, VMH, KEGG or MetaCyc, so a group may be only a fragment of its pathway.
The model names genes by KEGG entries, such as faa:HMPREF0389_00879. These are probably homologs, not this organism's own genes.

1. 5-Amino-6-(5-Phosphoribitylamino)Uracil:Nadp+ 1'-Oxidoreductase, EC 1.1.1.193
   5-Amino-6--5-phosphoribitylaminouracil + NADP ⇌ NADPH + H+ + 5-Amino-6--5-phosphoribosylaminouracil  (cytosol)
   Genes: faa:HMPREF0389_00879

2. 3,4-Dihydroxy-2-butanone 4-phosphate synthase, EC 4.1.99.12
   D-Ribulose5-phosphate → Formate + H+ + 3-4-dihydroxy-2-butanone4-phosphate  (cytosol)
   Genes: faa:HMPREF0389_00881

3. 5-amino-6-(D-ribitylamino)uracil butanedionetransferase, EC 2.5.1.78
   4--1-D-Ribitylamino-5-aminouracil + 3-4-dihydroxy-2-butanone4-phosphate → 6-7-Dimethyl-8--1-D-ribityllumazine + 2 H2O + Phosphate + H+  (cytosol)
   Genes: faa:HMPREF0389_00882

4. 6,7-Dimethyl-8-(1-D-ribityl)lumazine:6,7-dimethyl-8-(1-D-ribityl), EC 2.5.1.9
   H+ + 2 6-7-Dimethyl-8--1-D-ribityllumazine → Riboflavin + 4--1-D-Ribitylamino-5-aminouracil  (cytosol)
   Genes: faa:HMPREF0389_00880

5. ATP:riboflavin 5'-phosphotransferase, EC 2.7.1.26
   Riboflavin + ATP ⇌ FMN + ADP  (cytosol)
   Genes: sbr:SY1_23010 or clo:HMPREF0868_0253 or faa:HMPREF0389_00332

6. ATP:FMN adenylyltransferase, EC 2.7.7.2
   ATP + FMN → PPi + FAD  (cytosol)
   Genes: sbr:SY1_23010 or clo:HMPREF0868_0253 or faa:HMPREF0389_00332

7. GTP 7,8-8,9-dihydrolase (diphosphate-forming), EC 3.5.4.25
   3 H2O + GTP → PPi + Formate + 3 H+ + 2,5-Diamino-6-(5'-phosphoribosylamino)-4-pyrimidineone  (cytosol)
   Genes: faa:HMPREF0389_00881

8. 2,5-Diamino-6-hydroxy-4-(5-phosphoribosylamino)-pyrimidine 2-aminohydrolase, EC 3.5.4.26
   2,5-Diamino-6-(5'-phosphoribosylamino)-4-pyrimidineone + H2O + H+ → 5-Amino-6--5-phosphoribosylaminouracil + NH3  (cytosol)
   Genes: faa:HMPREF0389_00879